One subsystem of Lactobacillus kunkeei strain LAni (Tjmoutinho/Lactobacillus), a genome-scale metabolic model of Apilactobacillus kunkeei: 10 reactions and 8 genes.
The model file names no subsystems; reactions are grouped by the subsystem or pathway that their identifiers have in BiGG, VMH, KEGG or MetaCyc, so a group may be only a fragment of its pathway.

- H2O + 5-Methylthioadenosine <=> Adenine + 5-Methylthio-D-ribose in the cytosol. Methylthioadenosine methylthioribohydrolase (EC 3.2.2.16, 3.2.2.9), encoded by 148814_._11_._peg_._850 and 148814_._11_._peg_._850.
- H2O + S-Adenosyl-homocysteine <=> Adenine + S-Ribosylhomocysteine in the cytosol. S-Adenosyl-L-homocysteine homocysteinylribohydrolase (EC 3.2.2.9), encoded by 148814_._11_._peg_._850 and 148814_._11_._peg_._850.
- H2S2O3 + O-Acetyl-L-homoserine + trdrd => Acetate + H+ + Sulfite + Homocysteine + trdox in the cytosol. O-acetyl-L-homoserine acetate-lyase (L-homocysteine forming), encoded by 148814_._11_._peg_._1319.
- Homocysteine + 5-Methyltetrahydropteroyltri-L-glutamate <=> L-Methionine + Tetrahydropteroyltri-L-glutamate in the cytosol. 5-Methyltetrahydropteroyltri-L-glutamate:L-homocysteine S-methyltransferase (EC 2.1.1.14), encoded by 148814_._11_._peg_._1321.
- H2O + ATP + L-Methionine => Phosphate + PPi + S-Adenosyl-L-methionine + H+ in the cytosol. ATP:L-methionine S-adenosyltransferase (EC 2.5.1.6), encoded by 148814_._11_._peg_._536.
- H2O + L-Cysteine => NH3 + Pyruvate + H+ + H2S in the cytosol. L-Cysteine hydrogen-sulfide-lyase (deaminating; pyruvate-forming) (EC 4.1.99.1, 4.4.1.1, 4.4.1.28), encoded by 148814_._11_._peg_._1318.
- H2S + O-Succinyl-L-homoserine => Succinate + Homocysteine in the cytosol. O4-succinyl-L-homoserine:hydrogen sulfide S-(3-amino-3-carboxypropyl)transferase (EC 2.5.1.-, 2.5.1.48), encoded by 148814_._11_._peg_._1319.
- H2S + O-Acetyl-L-homoserine => Acetate + Homocysteine in the cytosol. O-acetyl-L-homoserine:hydrogen sulfide S-(3-amino-3-carboxypropyl)transferase (EC 2.5.1.49, 4.2.99.10), encoded by 148814_._11_._peg_._1319.
- NAD + 3-Mercaptolactate <=> NADH + H+ + Mercaptopyruvate in the cytosol. 3-Mercaptolactate:NAD+ oxidoreductase (EC 1.1.1.27), encoded by 148814_._11_._peg_._288 or 148814_._11_._peg_._554.
- Succinyl-CoA + L-Homoserine => CoA + O-Succinyl-L-homoserine in the cytosol. Succinyl-CoA:L-homoserine O-succinyltransferase (EC 2.3.1.46), encoded by 148814_._11_._peg_._1320.

Genes: 148814_._11_._peg_._850, 148814_._11_._peg_._1319, 148814_._11_._peg_._1321, 148814_._11_._peg_._1318, 148814_._11_._peg_._536, 148814_._11_._peg_._288, 148814_._11_._peg_._554, 148814_._11_._peg_._1320

Subsystem: Cysteine and methionine metabolism